One subsystem of Gut microbiome atlas model msp_0128, a genome-scale metabolic model of Butyricimonas virosa (metagenomic species pangenome msp_0128): 4 reactions.
The model file names no subsystems; reactions are grouped by the subsystem or pathway that their identifiers have in BiGG, VMH, KEGG or MetaCyc, so a group may be only a fragment of its pathway.

1. myo-Inositol 1-phosphate phosphahydrolase, EC 3.1.3.25
   H2O + Inositol 1-phosphate → Phosphate + H+ + L-Inositol  (cytosol)

2. myo-Inositol 4-phosphate phosphahydrolase, EC 3.1.3.25
   H2O + Inositol 4-phosphate → Phosphate + H+ + L-Inositol  (cytosol)

3. myo-Inositol-hexakisphosphate 3-phosphohydrolase, EC 3.1.3.8, 3.1.3.62
   H2O + Phytate → Phosphate + H+ + Inositol 1,2,4,5,6-pentakisphosphate  (cytosol)

4. ATP:1-Phosphatidyl-1D-myo-inositol 4-phosphotransferase, EC 2.7.1.67
   ATP + 1-Phosphatidyl-myo-inositol → ADP + Phosphatidylinositol 4-phosphate  (cytosol)

Subsystem: Inositol phosphate metabolism